blankName (saracardoso/Metabolic_Models): Retinol metabolism
Organism: Homo sapiens
63 reactions and 99 genes.

1. MAR06632, EC 1.1.1.300
   NADP+ + retinol → H+ + NADPH + retinal  (endoplasmic reticulum)
   Genes: RDH11 or DHRS9 or RDH8 or RDH10 or RDH12 or DHRS3
   KEGG R08379; MetaNetX MNXR103440 Closed in the default model.

2. MAR06647, EC 1.2.1.36
   H2O + NAD+ + retinal → 2 H+ + NADH + retinoate  (endoplasmic reticulum)
   Genes: ALDH1A2 or ALDH1A1
   Rhea 16178, 16177; KEGG R02123; MetaNetX MNXR103412

3. MAR06658, EC 1.14.14.1
   H+ + NADPH + O2 + retinoate → 18-hydroxy-all-trans-retinoate + H2O + NADP+  (endoplasmic reticulum)
   Genes: CYP3A43 or CYP2D6 or CYP3A5 or CYP2C18 or CYP2E1 or CYP2J2 or CYP19A1 or CYP1B1 or CYP2C9 or CYP2C8 or CYP1A1 or CYP1A2 or CYP4B1 or CYP2U1 or CYP3A4 or CYP3A7 or CYP2C19 or CYP2S1 or CYP4F11 or CYP4Z1 or CYP4F12 or CYP4X1 or CYP4F8 or CYP2B6 or CYP2F1 or CYP2A13 or CYP2A7 or CYP2A6
   Evidence: PMID 12091498, 10823918
   KEGG R08390; MetaNetX MNXR103585

4. MAR06701, EC 1.14.-.-
   H+ + NADPH + O2 + retinoate → 4-hydroxy-all-trans-retinoate + H2O + NADP+  (endoplasmic reticulum)
   Genes: CYP26A1
   KEGG R08392

5. MAR06703, EC 1.14.-.-
   4-hydroxy-all-trans-retinoate + H+ + NADPH + O2 → 4-oxo-all-trans-retinoate + 2 H2O + NADP+  (endoplasmic reticulum)
   Genes: CYP26B1

6. MAR08713, EC 2.4.1.17
   retinoate + UDP-glucuronate → retinoyl-glucuronide + UDP  (endoplasmic reticulum)
   Genes: UGT1A1 or UGT1A8 or UGT1A10
   KEGG R02902; MetaNetX MNXR105100

7. MAR06649, EC 1.14.14.1
   H+ + NADPH + O2 + retinal → 4-OH-retinal + H2O + NADP+  (endoplasmic reticulum)
   Genes: CYP1A2
   Evidence: PMID 9647871
   MetaNetX MNXR103570

8. MAR06650
   retinal → 9-cis-retinal  (endoplasmic reticulum)
   Genes: RBP2 or RBP1
   Evidence: PMID 9647871
   MetaNetX MNXR103423

9. MAR06652, EC 1.2.1.36
   9-cis-retinal + H2O + NAD+ ⇌ 9-cis-retinoate + 2 H+ + NADH  (endoplasmic reticulum)
   Genes: ALDH1A2 or ALDH1A1
   Evidence: PMID 11007799, 11279029, 10559215
   Rhea 42087, 42084; MetaNetX MNXR103565

10. MAR06660
   9-cis-retinoate → retinoate  (endoplasmic reticulum)
   Evidence: PMID 9647871
   MetaNetX MNXR103714 Closed in the default model.

11. MAR06665, EC 1.14.-.-
   9-cis-retinoate + NADPH + O2 → 4-oxo-9-cis-retinoate + H+ + H2O + NADP+  (endoplasmic reticulum)
   Genes: CYP26B1
   Evidence: PMID 12091498, 10823918
   MetaNetX MNXR103583

12. MAR06669, EC 2.4.1.17
   4-oxo-9-cis-retinoate + UDP-glucuronate → 4-oxo-9-cis-retinoyl-beta-glucuronide + UDP  (endoplasmic reticulum)
   Genes: UGT2B10 or UGT2A3 or UGT2B28 or UGT3A1 or UGT2B4 or UGT1A6 or UGT3A2 or UGT2B7 or UGT2A1 or UGT2B15 or UGT2B17 or UGT2B11 or UGT1A5 or UGT1A9 or UGT1A1 or UGT1A8 or UGT1A10 or UGT1A3 or UGT1A7 or UGT1A4
   Evidence: PMID 8295481
   MetaNetX MNXR103628

13. MAR06654, EC 1.14.14.1
   9-cis-retinal + H+ + NADPH + O2 → 4-OH-9-cis-retinal + H2O + NADP+  (endoplasmic reticulum)
   Genes: CYP1A2
   Evidence: PMID 9647871
   MetaNetX MNXR103568

14. MAR06656, EC 1.14.14.1
   4-OH-9-cis-retinal + H+ + NADPH + O2 → 4-oxo-9-cis-retinal + 2 H2O + NADP+  (endoplasmic reticulum)
   Genes: CYP1A2

15. MAR06673
   13-cis-retinal ⇌ retinal  (endoplasmic reticulum)
   Evidence: PMID 9647871
   MetaNetX MNXR103713

16. MAR06633, EC 1.1.1.1, 1.1.1.105
   NAD+ + retinol → H+ + NADH + retinal  (endoplasmic reticulum)
   Genes: HSD17B6 or RDH5 or ADHFE1 or SDR16C5 or ADH6 or ADH1A or ADH7 or ADH1B or ADH5 or ADH4 or ADH1C
   KEGG R02124; MetaNetX MNXR103439

17. MAR06636, EC 3.1.1.1, 3.1.1.3
   H2O + retinyl-ester → H+ + retinol + fatty acid pool  (cytosol)
   Genes: PNPLA4 or LIPE or PNPLA3 or LIPG or AADAC or DAGLA or RBP4 or CES5A or DAGLB or LIPC or CEL or CES3 or CES2 or PNLIP or PNPLA2 or LIPF or PNLIPRP1 or CES1 or PNLIPRP3 or PNLIPRP2 Closed in the default model.

18. MAR06630, EC 1.1.1.300
   NADP+ + retinol → H+ + NADPH + retinal  (cytosol)
   Genes: RDH11 or DHRS9 or RDH8 or RDH10 or RDH12 or DHRS3
   KEGG R08379; MetaNetX MNXR103440 Closed in the default model.

19. MAR06646, EC 1.2.1.36
   H2O + NAD+ + retinal → 2 H+ + NADH + retinoate  (cytosol)
   Genes: ALDH1A2 or ALDH1A1
   Rhea 16178, 16177; KEGG R02123; MetaNetX MNXR103412 Closed in the default model.

20. MAR06657, EC 1.14.14.1
   H+ + NADPH + O2 + retinoate → 18-hydroxy-all-trans-retinoate + H2O + NADP+  (cytosol)
   Genes: CYP3A43 or CYP2D6 or CYP3A5 or CYP2C18 or CYP2E1 or CYP2J2 or CYP19A1 or CYP1B1 or CYP2C9 or CYP2C8 or CYP1A1 or CYP1A2 or CYP4B1 or CYP2U1 or CYP3A4 or CYP3A7 or CYP2C19 or CYP2S1 or CYP4F11 or CYP4Z1 or CYP4F12 or CYP4X1 or CYP4F8 or CYP2B6 or CYP2F1 or CYP2A13 or CYP2A7 or CYP2A6
   Evidence: PMID 12091498, 10823918
   KEGG R08390; MetaNetX MNXR103585

21. MAR06700, EC 1.14.-.-
   H+ + NADPH + O2 + retinoate → 4-hydroxy-all-trans-retinoate + H2O + NADP+  (cytosol)
   Genes: CYP26A1
   KEGG R08392

22. MAR06702, EC 1.14.-.-
   4-hydroxy-all-trans-retinoate + H+ + NADPH + O2 → 4-oxo-all-trans-retinoate + 2 H2O + NADP+  (cytosol)
   Genes: CYP26B1

23. MAR08698
   2 H+ + NADPH + retinoate → H2O + NADP+ + retinal  (cytosol)
   MetaNetX MNXR103413 Closed in the default model.

24. MAR06648, EC 1.14.14.1
   H+ + NADPH + O2 + retinal → 4-OH-retinal + H2O + NADP+  (cytosol)
   Genes: CYP1A2
   Evidence: PMID 9647871
   MetaNetX MNXR103569

25. MAR06651
   retinal → 11-cis-retinal  (cytosol)
   Genes: RBP2 or RBP1
   KEGG R02126; MetaNetX MNXR103422

26. MAR06638, EC 1.1.1.105
   11-cis-retinal + H+ + NADH → 11-cis-retinol + NAD+  (cytosol)
   Genes: HSD17B6 or RDH5 or RDH16 or RLBP1 or DHRS4 or SDR16C5 or DHRS4L2 or RBP3
   Rhea 42063, 42060; KEGG R03048; MetaNetX MNXR107910 Closed in the default model.

27. MAR08711
   11-cis-retinol ⇌ retinol  (cytosol)
   KEGG R02369; MetaNetX MNXR104002

28. MAR06631, EC 1.1.1.1, 1.1.1.105
   NAD+ + retinol → H+ + NADH + retinal  (cytosol)
   Genes: HSD17B6 or RDH5 or ADHFE1 or SDR16C5 or ADH6 or ADH1A or ADH7 or ADH1B or ADH5 or ADH4 or ADH1C
   KEGG R02124; MetaNetX MNXR103439 Closed in the default model.

29. MAR06690
   APE + H+ + H2O ⇌ PE-LD pool + retinal  (cytosol)

30. MAR06691
   A2PE-H2 + H2O ⇌ APE + H+ + retinal  (cytosol)

31. MAR06634, EC 1.14.-.-
   NADPH + O2 + retinol → 4-oxoretinol + H+ + H2O + NADP+  (cytosol)
   Genes: CYP26A1

32. MAR06641, EC 1.14.-.-
   H+ + NADPH + O2 + retinol → 4-hydroxyvitamin A1 + H2O + NADP+  (cytosol)
   Genes: CYP26B1
   Evidence: PMID 9581846
   MetaNetX MNXR103582

33. MAR06643
   retinol → 9-cis-retinol  (cytosol)
   Genes: RBP2 or RBP1

34. MAR06645
   retinol → 13-cis-retinol  (cytosol)
   Genes: RBP2 or RBP1

35. MAR08710, EC 1.1.1.315
   13-cis-retinal + H+ + NADH ⇌ 13-cis-retinol + NAD+  (cytosol)
   Genes: RDH5
   Rhea 42059, 42056; MetaNetX MNXR103443

36. MAR08709, EC 1.1.1.105
   11-cis-retinal + H+ + NADPH → 11-cis-retinol + NADP+  (cytosol)
   Genes: HSD17B6 or RDH5 or RDH16 or RLBP1 or DHRS4 or SDR16C5 or DHRS4L2 or RBP3
   Rhea 54915, 54912; KEGG R08380; MetaNetX MNXR96890 Closed in the default model.

37. MAR08700
   H+ + NADPH + O2 + retinoate → 4-hydroxyretinoic acid + H2O + NADP+  (cytosol)
   Genes: CYP2J2 or CYP2C9 or CYP2C8
   KEGG R08392; MetaNetX MNXR103421 Closed in the default model.

38. MAR06637, EC 3.1.1.64
   H2O + retinyl-ester → 11-cis-retinol + H+ + fatty acid pool  (cytosol)
   Genes: RPE65
   KEGG R08388; MetaNetX MNXR111933 Closed in the default model.

39. MAR06642, EC 1.14.-.-
   H+ + NADPH + O2 + retinol → 4-hydroxyvitamin A1 + H2O + NADP+  (endoplasmic reticulum)
   Genes: CYP26B1
   Evidence: PMID 9581846
   MetaNetX MNXR103582

40. MAR06644, EC 1.1.1.105
   9-cis-retinal + H+ + NADH → 9-cis-retinol + NAD+  (cytosol)
   Genes: HSD17B6 or RDH5 or RDH16 or RLBP1 or DHRS4 or SDR16C5 or DHRS4L2 or RBP3
   Rhea 42055, 42052; KEGG R08382 Closed in the default model.

41. MAR06653, EC 1.14.14.1
   9-cis-retinal + H+ + NADPH + O2 → 4-OH-9-cis-retinal + H2O + NADP+  (cytosol)
   Genes: CYP1A2
   Evidence: PMID 9647871
   MetaNetX MNXR103567 Closed in the default model.

42. MAR06655, EC 1.14.14.1
   4-OH-9-cis-retinal + H+ + NADPH + O2 → 4-oxo-9-cis-retinal + 2 H2O + NADP+  (cytosol)
   Genes: CYP1A2

43. MAR06659
   9-cis-retinoate → retinoate  (cytosol)
   Evidence: PMID 9647871
   MetaNetX MNXR103714 Closed in the default model.

44. MAR06664, EC 1.14.-.-
   9-cis-retinoate + NADPH + O2 → 4-oxo-9-cis-retinoate + H+ + H2O + NADP+  (cytosol)
   Genes: CYP26B1
   Evidence: PMID 12091498, 10823918
   MetaNetX MNXR103583

45. MAR06668, EC 2.4.1.17
   4-oxo-9-cis-retinoate + UDP-glucuronate ⇌ 4-oxo-9-cis-retinoyl-beta-glucuronide + UDP  (cytosol)
   Genes: UGT2B10 or UGT2A3 or UGT2B28 or UGT3A1 or UGT2B4 or UGT1A6 or UGT3A2 or UGT2B7 or UGT2A1 or UGT2B15 or UGT2B17 or UGT2B11 or UGT1A5 or UGT1A9 or UGT1A1 or UGT1A8 or UGT1A10 or UGT1A3 or UGT1A7 or UGT1A4
   Evidence: PMID 8295481

46. MAR06672
   13-cis-retinal → retinal  (cytosol)
   Evidence: PMID 9647871
   MetaNetX MNXR103713 Closed in the default model.

47. MAR06674, EC 1.2.1.36
   13-cis-retinal + H2O + NAD+ → 2 H+ + NADH + retinoate  (endoplasmic reticulum)
   Genes: ALDH1A2 or ALDH1A1
   Evidence: PMID 10559215
   MetaNetX MNXR103783 Closed in the default model.

48. MAR06675, EC 1.2.1.36
   13-cis-retinal + H2O + NAD+ → 13-cis-retinoate + 2 H+ + NADH  (cytosol)
   Genes: ALDH1A2 or ALDH1A1
   Evidence: PMID 10559215, 11007799
   MetaNetX MNXR103414 Closed in the default model.

49. MAR06661
   13-cis-retinoate → retinoate  (cytosol)
   Genes: GSTM1
   Evidence: PMID 9647871 Closed in the default model.

50. MAR06679, EC 2.4.1.17
   13-cis-retinoate + UDP-glucuronate → 13-cis-retinoyl-glucuronide + UDP  (cytosol)
   Genes: UGT2B10 or UGT2A3 or UGT2B28 or UGT3A1 or UGT2B4 or UGT1A6 or UGT3A2 or UGT2B7 or UGT2A1 or UGT2B15 or UGT2B17 or UGT2B11 or UGT1A5 or UGT1A9 or UGT1A1 or UGT1A8 or UGT1A10 or UGT1A3 or UGT1A7 or UGT1A4
   Evidence: PMID 10702251

51. MAR06687, EC 1.14.-.-
   13-cis-retinoate + H+ + NADPH + O2 → 5,8-epoxy-13-cis-retinoate + H2O + NADP+  (cytosol)
   Genes: CYP26B1
   Evidence: PMID 11221542
   MetaNetX MNXR103639

52. MAR08699
   13-cis-retinal + H2O + NADP+ ⇌ 13-cis-retinoate + 2 H+ + NADPH  (cytosol)
   MetaNetX MNXR103415

53. MAR06676, EC 1.2.1.36
   13-cis-retinal + H2O + NAD+ → 13-cis-retinoate + 2 H+ + NADH  (endoplasmic reticulum)
   Genes: ALDH1A2 or ALDH1A1
   Evidence: PMID 10559215, 11007799
   MetaNetX MNXR103414 Closed in the default model.

54. MAR06662
   13-cis-retinoate → retinoate  (endoplasmic reticulum)
   Evidence: PMID 9647871
   MetaNetX MNXR103424 Closed in the default model.

55. MAR06680, EC 2.4.1.17
   13-cis-retinoate + UDP-glucuronate → 13-cis-retinoyl-beta-D-glucuronide + UDP  (endoplasmic reticulum)
   Genes: UGT2B10 or UGT2A3 or UGT2B28 or UGT3A1 or UGT2B4 or UGT1A6 or UGT3A2 or UGT2B7 or UGT2A1 or UGT2B15 or UGT2B17 or UGT2B11 or UGT1A5 or UGT1A9 or UGT1A1 or UGT1A8 or UGT1A10 or UGT1A3 or UGT1A7 or UGT1A4
   Evidence: PMID 10702251

56. MAR06682, EC 1.14.-.-
   13-cis-retinoate + H+ + NADPH + O2 → 4-oxo-13-cis-retinoate + H2O + NADP+  (endoplasmic reticulum)
   Genes: CYP26B1
   Evidence: PMID 12091498, 10823918
   MetaNetX MNXR103584

57. MAR08717, EC 2.4.1.17
   13-cis-retinoate + UDP-glucuronate → 13-cis-retinoyl-glucuronide + UDP  (endoplasmic reticulum)
   Genes: UGT1A1 or UGT1A8 or UGT1A10
   MetaNetX MNXR105101 Closed in the default model.

58. MAR06677, EC 1.14.-.-
   13-cis-retinal + H+ + NADPH + O2 → 4-OH-13-cis-retinal + H2O + NADP+  (cytosol)
   Genes: CYP26A1
   Evidence: PMID 9647871
   MetaNetX MNXR103566

59. MAR06678, EC 1.14.-.-
   13-cis-retinal + H+ + NADPH + O2 → 4-OH-13-cis-retinal + H2O + NADP+  (endoplasmic reticulum)
   Genes: CYP26A1
   Evidence: PMID 9647871
   MetaNetX MNXR103566

60. MAR06692
   A2PE-H2 + FAD ⇌ A2PE + FADH2  (cytosol)

61. MAR06693
   A2PE + H2O ⇌ H+ + N-retinylidene-N-retinylethanolamine + phosphatidate-LD-PE pool  (cytosol)

62. MAR08697, EC 3.1.6.14
   beta-carotene + O2 → 2 retinal  (cytosol)
   Genes: BCO1
   KEGG R00032; MetaNetX MNXR96222

63. MAR08702
   9-cis-retinal → retinal  (cytosol)
   MetaNetX MNXR103423 Closed in the default model.

Genes: RDH11, DHRS9, RDH8, RDH10, RDH12, DHRS3, HSD17B6, RDH5, ADHFE1, SDR16C5, ADH6, ADH1A, ADH7, ADH1B, ADH5, ADH4, ADH1C, CYP26A1, PNPLA4, LIPE, PNPLA3, LIPG, AADAC, DAGLA, RBP4, CES5A, DAGLB, LIPC, CEL, CES3, CES2, PNLIP, PNPLA2, LIPF, PNLIPRP1, CES1, PNLIPRP3, PNLIPRP2, RPE65, RDH16, RLBP1, DHRS4, DHRS4L2, RBP3, CYP26B1, RBP2, RBP1, ALDH1A2, ALDH1A1, CYP1A2, CYP3A43, CYP2D6, CYP3A5, CYP2C18, CYP2E1, CYP2J2, CYP19A1, CYP1B1, CYP2C9, CYP2C8, CYP1A1, CYP4B1, CYP2U1, CYP3A4, CYP3A7, CYP2C19, CYP2S1, CYP4F11, CYP4Z1, CYP4F12, CYP4X1, CYP4F8, CYP2B6, CYP2F1, CYP2A13, CYP2A7, CYP2A6, GSTM1, UGT2B10, UGT2A3, UGT2B28, UGT3A1, UGT2B4, UGT1A6, UGT3A2, UGT2B7, UGT2A1, UGT2B15, UGT2B17, UGT2B11, UGT1A5, UGT1A9, UGT1A1, UGT1A8, UGT1A10, UGT1A3, UGT1A7, UGT1A4, BCO1